Cardiolipin Biosynthesis CL(10:0/14:1(11Z)/15:1(9Z)/29:0) (PW004323)

Organism: Saccharomyces cerevisiae S288C
Source: YMDB

Reactions of these enzymes among the pathway's metabolites
1. PA(10:0/14:1(11Z)) + Hydrogen Ion + Cytidine triphosphate => Pyrophosphate + CDP-DG(10:0/14:1(11Z)); enzyme: Phosphatidate cytidylyltransferase (CDS1), Phosphatidate cytidylyltransferase, mitochondrial (TAM41)
2. CDP-DG(10:0/14:1(11Z)) + Glycerol 3-phosphate => PGP(16:0/16:0) + Hydrogen Ion + Cytidine monophosphate; enzyme: CDP-diacylglycerol--glycerol-3-phosphate 3-phosphatidyltransferase (PGS1)
3. PGP(16:0/16:0) + water => phosphate + PG(16:0/16:0); enzyme: Phosphatidylglycerophosphatase GEP4, mitochondrial (GEP4)
4. PG(16:0/16:0) + CDP-DG(15:1(9Z)/29:0) => Cytidine monophosphate + Hydrogen Ion + CL(10:0/14:1(11Z)/15:1(9Z)/29:0); enzyme: Cardiolipin synthase (CRD1)
5. CL(10:0/14:1(11Z)/15:1(9Z)/29:0) => 1-MLCL(0:0/16:0/16:0/16:0); enzyme: Cld1p (N1P9W4)
6. 2-MLCL(16:0/16:0/16:0/0:0) => CL(10:0/14:1(11Z)/15:1(9Z)/29:0); enzyme: Taz1p (N1NWI7)

Proteins
Probable 1-acyl-sn-glycerol-3-phosphate acyltransferase (SLC1, YDL052C, P33333); Glycerol-3-phosphate O-acyltransferase 1 (GPT1, YBL011W, P32784); Glycerol-3-phosphate O-acyltransferase 2 (GPT2, YKR067W, P36148); Lysophospholipid acyltransferase (ALE1, YOR175C, Q08548); CDP-diacylglycerol--glycerol-3-phosphate 3-phosphatidyltransferase (PGS1, YCL004W, P25578); Phosphatidate cytidylyltransferase (CDS1, YBR029C, P38221); Cardiolipin synthase (CRD1, YDL142C, Q07560); Lipase 5 (TGL5, YOR081C, Q12043); Lipase 4 (TGL4, YKR089C, P36165); Phosphatidylglycerophosphatase GEP4, mitochondrial (GEP4, YHR100C, P38812); Taz1p (N1NWI7); Cld1p (N1P9W4); Mitochondrial distribution and morphology protein 35 (MDM35, YKL053C-A, O60200); Mitochondrial distribution and morphology protein 10 (MDM10, YAL010C, P18409); Maintenance of mitochondrial morphology protein 1 (MMM1, YLL006W, P41800); Mitochondrial distribution and morphology protein 34 (MDM34, YGL219C, P53083); Phosphatidate cytidylyltransferase, mitochondrial (TAM41, YGR046W, P53230); Protein UPS1, mitochondrial (UPS1, YLR193C, Q05776); Lysophosphatidic acid:oleoyl-CoA acyltransferase 1 (LOA1, YPR139C, Q06508); Mitochondrial distribution and morphology protein 12 (MDM12, YOL009C, Q92328)

Metabolites
Coenzyme A; Glycerol 3-phosphate; Pyrophosphate; LPA(16:0/0:0); Cytidine triphosphate; Palmityl-CoA; Dihydroxyacetone phosphate; Cytidine monophosphate; NADPH; NADP; hexadec-2-enoyl-CoA; palmitoyl-CoA; hydron; water; phosphate; PA(16:0/16:1(9Z)); CL(10:0/14:1(11Z)/15:1(9Z)/29:0); 1-MLCL(0:0/16:0/16:0/16:0); 2-MLCL(16:0/16:0/16:0/0:0); CDP-DG(10:0/14:1(11Z)); CDP-DG(15:1(9Z)/29:0); PA(10:0/14:1(11Z)); PGP(16:0/16:0); PG(16:0/16:0); Glycerone phosphate